Hyphomicrobium-nitrativorans (paromita98/RECONSTRUCTION-OF-GENOME-SCALE-METABOLIC-MODEL): Exchange and demand reactions
Organism: Hyphomicrobium nitrativorans
170 reactions.

Boundary reactions, extracellular space, both ways: H2O; Phosphate; Mn2+; Zn2+; Sulfate; Co2+; Nitrate; fe3; H+; Na+; NH3; Ca2+; Cu2+; Fe2+; K+; Molybdate; Cl-; Mg; CO2; O2.
Boundary reactions, extracellular space, leaves the system: NO; Nitrite; L-Glutamate; D-Glucose; Heme; L-Lysine; L-Aspartate; L-Arginine; L-Glutamine; Ornithine; Choline; L-Leucine; Galactose; Putrescine; L-Histidine; L-Proline; Xylose; L-Valine; L-Threonine; Maltose; L-Arabinose; Ni2+; Spermidine; H2S2O3; L-Isoleucine; BET; Uridine; Guanosine; L-Malate; L-Methionine; L-Cysteine; Folate; Inosine; Adenosine; Pyruvate; Glycolate; Acetate; Arsenite; Cd2+; chromate; Formate; Fumarate; Glycerol; L-Inositol; LACT; L-Lactate; Amylotriose; Propionate; PPi; Puromycin; L-Rhamnose; Succinate; Xanthosine; Butyrate; L-Fucose; L-Alanine; L-Asparagine; Cyanate; Deoxyguanosine; D-Lactate; Deoxyuridine; Decanoate; ddca; Myristic acid; tetradecenoate; Palmitate; hexadecenoate; ocdca; octadecenoate; Hexanoate; octanoate; Hg2+; Maltotetraose; Thiamin; D-Fructose; Pb; 4-Hydroxyphenylacetate; D-Arabinose; CoA; Maltoheptaose; TRHL; L-Serine; Maltodextrin; Nicotinamide; Taurine; Itaconate; Cytochrome c3+; Ubiquinol-8; Cytochrome c2+; Ubiquinone-8; NADP; mql7; Menaquinone 7; methymenaquinol 7; methylmenaquinone 7; GABA; D-Mannose; D-Mannitol; Stachyose; Oxalate; Deoxycholate; beta-Lactose; Lacto-N-biose; Cholate; (5beta,7alpha,12alpha)-7,12-dihydroxy-3-oxocholan-24-oate; (3beta,5beta,7alpha,12alpha)-3,7,12-trihydroxycholan-24-oate; 5-Methylthio-D-ribose; Urea; (R)-1,2-Propanediol; 1,2-Propanediol; Acetaldehyde; HCN; DMSO; Methyl sulfide; Ethanol; Formaldehyde; D-Glyceraldehyde; H2O2; H2S; H2; indol; Nitrous oxide; Propanal; (CH3)3NO; MTTL; Methane; CO; Methanol; N2; hn; n-Butanol; Acetone; 1,3-Propanediol; 3-(1H-indol-3-yl)propanoate; Phenylpropanoate; Phloretate; Citrate; Glycine; L-Phenylalanine; L-Tryptophan; L-Tyrosine; GLCN; D-Ribose; NAD; S-Adenosyl-L-methionine; Riboflavin; Cytidine; PAN.
Boundary reactions, cytosol, leaves the system: p-Cresol; Biomass.